Cardiolipin Biosynthesis CL(22:5(4Z,7Z,10Z,13Z,16Z)/20:2(11Z,14Z)/22:6(4Z,7Z,10Z,13Z,16Z,19Z)/20:3(11Z,14Z,17Z)) (SMP0247543)

Organism: Homo sapiens
Category: Metabolite Pathway / Metabolic

Description:
Cardiolipin (CL) is an important component of the inner mitochondrial membrane where it constitutes about 20% of the total lipid composition. It is essential for the optimal function of numerous enzymes that are involved in mitochondrial energy metabolism (Wikipedia). Cardiolipin biosynthesis occurs mainly in the mitochondria, but there also exists an alternative synthesis route for CDP-diacylglycerol that takes place in the endoplasmic reticulum. This second route may supplement this pathway. All membrane-localized enzymes are coloured dark green in the image. First, dihydroxyacetone phosphate (or glycerone phosphate) from glycolysis is used by the cytosolic enzyme glycerol-3-phosphate dehydrogenase [NAD(+)] to synthesize sn-glycerol 3-phosphate. Second, the mitochondrial outer membrane enzyme glycerol-3-phosphate acyltransferase esterifies an acyl-group to the sn-1 position of sn-glycerol 3-phosphate to form 1-acyl-sn-glycerol 3-phosphate (lysophosphatidic acid or LPA). Third, the enzyme 1-acyl-sn-glycerol-3-phosphate acyltransferase converts LPA into phosphatidic acid (PA or 1,2-diacyl-sn-glycerol 3-phosphate) by esterifying an acyl-group to the sn-2 position of the glycerol backbone. PA is then transferred to the inner mitochondrial membrane to continue cardiolipin synthesis. Fourth, magnesium-dependent phosphatidate cytidylyltransferase catalyzes the conversion of PA into CDP-diacylglycerol. Fifth, CDP-diacylglycerol--glycerol-3-phosphate 3-phosphatidyltransferase synthesizes phosphatidylglycerophosphate (PGP). Sixth, phosphatidylglycerophosphatase and protein-tyrosine phosphatase dephosphorylates PGP to form phosphatidylglycerol (PG). Last, cardiolipin synthase catalyzes the synthesis of cardiolipin by transferring a phosphatidyl group from a second CDP-diacylglycerol to PG. It requires a divalent metal cation cofactor.

Proteins:
Glycerol-3-phosphate dehydrogenase [NAD(+)], cytoplasmic (GPD1, P21695); 1-Acyl-sn-glycerol-3-phosphate acyltransferase epsilon (AGPAT5, Q9NUQ2); Phosphatidate cytidylyltransferase 2 (CDS2, O95674); CDP-diacylglycerol--glycerol-3-phosphate 3-phosphatidyltransferase, mitochondrial (PGS1, Q32NB8); Phosphatidylglycerophosphatase and protein-tyrosine phosphatase 1 (PTPMT1, Q8WUK0); Cardiolipin synthase (CRLS1, Q9UJA2); Glycerol-3-phosphate acyltransferase

Genes in the diagram:
GPAM

Metabolites:
Coenzyme A; Cytidine monophosphate; Cytidine triphosphate; Dihydroxyacetone phosphate; Eicosadienoyl-CoA; Glycerol 3-phosphate; Hydrogen Ion; LysoPA(22:5(4Z,7Z,10Z,13Z,16Z)/0:0); NAD; NADH; Osbondoyl-CoA; PA(22:5(4Z,7Z,10Z,13Z,16Z)/20:2(11Z,14Z)); PG(16:0/16:0); Phosphate; Pyrophosphate; Water

Reactions among these elements:
1. Dihydroxyacetone phosphate + NADH => Glycerol 3-phosphate + NAD; catalysed by Glycerol-3-phosphate dehydrogenase [NAD(+)], cytoplasmic (GPD1)
2. Osbondoyl-CoA + Glycerol 3-phosphate => Coenzyme A + LysoPA(22:5(4Z,7Z,10Z,13Z,16Z)/0:0); catalysed by Glycerol-3-phosphate acyltransferase (GPAM)

References:
PMID 16678169, PMID 21173190, PMID 22409430, PMID 18238778, PMID 16460752, PMID 24549054, PMID 7772607, PMID 14702039, PMID 17974005